SRR9205715.asm1 (Gibbons-Lab/2021_microbiome_course_data): Oxidoreduction of electron transfer metabolites
Organism: an organism or community that the file does not name
3 reactions and 4 genes.
The model file names no subsystems; reactions are grouped by the subsystem or pathway that their identifiers have in BiGG, VMH, KEGG or MetaCyc, so a group may be only a fragment of its pathway.

1. FNRR3
   Oxidized ferredoxin + Hydrogen => Reduced ferredoxin + 2 H+  (cytosol)
   Genes: k141_106_34 or k141_73_23

2. NADH dehydrogenase (ubiquinone-8 & 3.5 protons), EC 1.6.5.3
   4.5 H+ [cytosol] + NADH [cytosol] + Ubiquinone-8 [cytosol] => 3.5 H+ [extracellular space] + NAD+ [cytosol] + Ubiquinol-8 [cytosol]
   Genes: k141_106_33 and k141_106_34 and k141_106_35

3. Succinyl-coA reductase (NADPH), EC 1.2.1.76
   H+ + NADPH + Succinyl-CoA <=> CoA + NADP+ + Succinic semialdehyde  (cytosol)

Genes: k141_106_34, k141_73_23, k141_106_33, k141_106_35